Organism: Homo sapiens
Category: Metabolite Pathway / Metabolic

## Reactions and transport
1. NADH + Dihydroxyacetone phosphate + Hydrogen Ion => NAD + Glycerol 3-phosphate; catalyst: Glycerol-3-phosphate dehydrogenase [NAD(+)], cytoplasmic (GPD1)
2. Pentadecanoyl-CoA + Glycerol 3-phosphate => Coenzyme A + LPA(15:0/0:0); catalyst: Glycerol-3-phosphate acyltransferase 1, mitochondrial (GPAM)
3. Stearoyl-CoA + LPA(15:0/0:0) => Coenzyme A + PA(15:0/18:0); catalyst: 1-acyl-sn-glycerol-3-phosphate acyltransferase alpha (AGPAT1)
4. PA(15:0/18:0) + Water => DG(15:0/18:0/0:0) + Phosphate; catalyst: Phosphatidate phosphatase LPIN1 (LPIN1)
5. DG(15:0/18:0/0:0) + Dihomo-gamma-Linolenoyl-CoA => Coenzyme A + TG(15:0/18:0/20:3(8Z,11Z,14Z)); catalyst: Diacylglycerol O-acyltransferase 1 (DGAT1)

## Linked pathways
Glycolysis via Dihydroxyacetone phosphate

## Proteins
Glycerol-3-phosphate acyltransferase 1, mitochondrial (GPAM, Q9HCL2); Glycerol-3-phosphate dehydrogenase [NAD(+)], cytoplasmic (GPD1, P21695); 1-acyl-sn-glycerol-3-phosphate acyltransferase alpha (AGPAT1, Q99943); Diacylglycerol O-acyltransferase 1 (DGAT1, O75907); Phosphatidate phosphatase LPIN1 (LPIN1, Q14693)

## Metabolites
Coenzyme A; DG(15:0/18:0/0:0); Dihomo-gamma-Linolenoyl-CoA; Dihydroxyacetone phosphate; Glycerol 3-phosphate; Hydrogen Ion; LPA(15:0/0:0); NAD; NADH; PA(15:0/18:0); Pentadecanoyl-CoA; Phosphate; Stearoyl-CoA; TG(15:0/18:0/20:3(8Z,11Z,14Z)); Water

## Description
A triglyceride (TG, triacylglycerol, TAG, or triacylglyceride) is an ester derived from glycerol and three fatty acids. Triglycerides are the main constituents of body fat in humans and other animals, as well as vegetable fat. They are also present in the blood to enable the bidirectional transference of adipose fat and blood glucose from the liver, and are a major component of human skin oils. (Wikipedia) De novo biosynthesis of triglycerides is also known as the phosphatidic acid pathway, and it is mainly associated with the liver and adipose tissue. All membrane-localized enzymes are coloured dark green in the image. First, dihydroxyacetone phosphate (or glycerone phosphate) from glycolysis is used by the cytosolic enzyme glycerol-3-phosphate dehydrogenase [NAD(+)] to synthesize sn-glycerol 3-phosphate. Second, the mitochondrial outer membrane enzyme glycerol-3-phosphate acyltransferase esterifies an acyl-group to the sn-1 position of sn-glycerol 3-phosphate to form 1-acyl-sn-glycerol 3-phosphate (lysophosphatidic acid or LPA). The next three steps are localized to the endoplasmic reticulum membrane. The enzyme 1-acyl-sn-glycerol-3-phosphate acyltransferase converts LPA into phosphatidic acid (1,2-diacyl-sn-glycerol 3-phosphate) by esterifying an acyl-group to the sn-2 position of the glycerol backbone. Next, magnesium-dependent phosphatidate phosphatase catalyzes the conversion of phosphatidic acid into diacylglycerol. Last, the enzyme diacylglycerol O-acyltransferase synthesizes triacylglycerol from diacylglycerol and a fatty acyl-CoA.

## References
PMID 18238778, PMID 21873652, PMID 16214399, PMID 8944226, PMID 24549054, PMID 7772607, PMID 14702039, PMID 17974005

Pathway: De Novo Triacylglycerol Biosynthesis TG(15:0/18:0/20:3(8Z,11Z,14Z)) (SMP0032630, PW033530)